# De Novo Triacylglycerol Biosynthesis TG(i-24:0/19:0/i-12:0) (PW151249)

Organism: Mus musculus
Category: Metabolic
Propagated by homology from PW043604

## Summary
A triglyceride (TG, triacylglycerol, TAG, or triacylglyceride) is an ester derived from glycerol and three fatty acids. Triglycerides are the main constituents of body fat in humans and other animals, as well as vegetable fat. They are also present in the blood to enable the bidirectional transference of adipose fat and blood glucose from the liver, and are a major component of human skin oils. (Wikipedia) De novo biosynthesis of triglycerides is also known as the phosphatidic acid pathway, and it is mainly associated with the liver and adipose tissue. All membrane-localized enzymes are coloured dark green in the image. First, dihydroxyacetone phosphate (or glycerone phosphate) from glycolysis is used by the cytosolic enzyme glycerol-3-phosphate dehydrogenase [NAD(+)] to synthesize sn-glycerol 3-phosphate. Second, the mitochondrial outer membrane enzyme glycerol-3-phosphate acyltransferase esterifies an acyl-group to the sn-1 position of sn-glycerol 3-phosphate to form 1-acyl-sn-glycerol 3-phosphate (lysophosphatidic acid or LPA). The next three steps are localized to the endoplasmic reticulum membrane. The enzyme 1-acyl-sn-glycerol-3-phosphate acyltransferase converts LPA into phosphatidic acid (1,2-diacyl-sn-glycerol 3-phosphate) by esterifying an acyl-group to the sn-2 position of the glycerol backbone. Next, magnesium-dependent phosphatidate phosphatase catalyzes the conversion of phosphatidic acid into diacylglycerol. Last, the enzyme diacylglycerol O-acyltransferase synthesizes triacylglycerol from diacylglycerol and a fatty acyl-CoA.

## Proteins
Glycerol-3-phosphate dehydrogenase [NAD(+)], cytoplasmic (Gpd1, P13707)

## Metabolites
Coenzyme A; DG(i-24:0/19:0/0:0); Dihydroxyacetone phosphate; Glycerol 3-phosphate; Hydrogen Ion; Isododecanoyl-CoA; Isotetracosanoyl-CoA; LysoPA(i-24:0/0:0); NAD; NADH; Nonadecanoyl-CoA; PA(i-24:0/19:0); Phosphate; TG(i-24:0/19:0/i-12:0); Water

## Reactions among these elements
1. Dihydroxyacetone phosphate + NADH => Glycerol 3-phosphate + NAD; catalyst: Glycerol-3-phosphate dehydrogenase [NAD(+)], cytoplasmic (Gpd1)
2. Isotetracosanoyl-CoA + Glycerol 3-phosphate => Coenzyme A + LysoPA(i-24:0/0:0); catalyst: Glycerol-3-phosphate acyltransferase (Gpam)
3. LysoPA(i-24:0/0:0) + Nonadecanoyl-CoA => Coenzyme A + PA(i-24:0/19:0); catalyst: 1-Acyl-sn-glycerol-3-phosphate acyltransferase
4. PA(i-24:0/19:0) + Water => DG(i-24:0/19:0/0:0) + Phosphate; catalyst: Phosphatidate phosphatase
5. DG(i-24:0/19:0/0:0) + Isododecanoyl-CoA => TG(i-24:0/19:0/i-12:0) + Coenzyme A; catalyst: Diacylglycerol O-acyltransferase